One subsystem of EMBL GEMs Odoribacter splanchnicus DSM 20712 DSM 220712, a genome-scale metabolic model of Odoribacter splanchnicus DSM 20712 DSM 220712: 67 reactions and 50 genes.
The model file names no subsystems; reactions are grouped by the subsystem or pathway that their identifiers have in BiGG, VMH, KEGG or MetaCyc, so a group may be only a fragment of its pathway.

reaction | equation | compartment | EC | gene rule | PMID
Arabinose-5-phosphate isomerase | D-Ribulose 5-phosphate ⇌ D-Arabinose 5-phosphate | cytosol | 5.3.1.13 | CKW01_RS08455 | -
Alpha-amylase | 1,4-alpha-D-glucan → Maltohexaose | cytosol | - | CKW01_RS01390 | -
Amylomaltase (maltohexaose) | Maltose + Maltohexaose → D-Glucose + Maltoheptaose | cytosol | 2.4.1.25 | - | -
Maltodextrin glucosidase (maltoheptaose) | H2O + Maltoheptaose → D-Glucose + Maltohexaose | cytosol | 3.2.1.20 | CKW01_RS01395 | -
Maltodextrin glucosidase (maltohexaose) | H2O + Maltohexaose → D-Glucose + Maltopentaose | cytosol | 3.2.1.20 | CKW01_RS01395 | -
Maltodextrin glucosidase (maltopentaose) | H2O + Maltopentaose → D-Glucose + Maltotetraose | cytosol | 3.2.1.74 | CKW01_RS01395 | -
Maltodextrin glucosidase (maltotetraose) | H2O + Maltotetraose → D-Glucose + Maltotriose | cytosol | - | CKW01_RS01395 | -
Maltodextrin glucosidase (maltotriose) | H2O + Maltotriose → D-Glucose + Maltose | cytosol | 3.2.1.20 | CKW01_RS01395 | -
Acetyl-CoA:acetoacetyl-CoA transferase | Acetoacetate + Acetyl-CoA → Acetoacetyl-CoA + Acetate | cytosol | 2.8.3.8 | CKW01_RS16120 and CKW01_RS16165 | -
Alcohol dehydrogenase (glycerol) | D-Glyceraldehyde + H+ + NADH ⇌ Glycerol + NAD+ | cytosol | 1.1.1.72 | kdd | -
Glycerol kinase | ATP + Glycerol → ADP + Glycerol 3-phosphate + H+ | cytosol | 2.7.1.30 | glpK | -
Glycerol-3-phosphate dehydrogenase (NADP) | Glycerol 3-phosphate + NADP+ ⇌ Dihydroxyacetone phosphate + H+ + NADPH | cytosol | 1.1.1.94 | CKW01_RS08475 | -
Alkaline phosphatase | Dihydroxyacetone phosphate + H2O → Dihydroxyacetone + Phosphate | cytosol | 3.1.3.2 | CKW01_RS08365 | -
Tagatose-bisphosphate aldolase | D-Tagatose 1,6-biphosphate ⇌ Dihydroxyacetone phosphate + Glyceraldehyde 3-phosphate | cytosol | 4.1.2.40 | - | -
Glycerol-3-phosphatase | Glycerol 3-phosphate + H2O → Glycerol + Phosphate | cytosol | 3.1.3.21 | CKW01_RS09070 | -
Alcohol dehydrogenase (butanol) | NAD+ + Butanol ⇌ Butanal + H+ + NADH | cytosol | 1.1.1, 1.1.1.- | CKW01_RS10475 | -
Allantoate amidohydrolase | Allantoate + 2 H+ + 2 H2O → CO2 + 2 Ammonium + (-)-Ureidoglycolate | cytosol | 3.5.3.9 | - | -
N-acetyl-D-mannosamine kinase | N-Acetyl-D-mannosamine + ATP → N-Acetyl-D-mannosamine 6-phosphate + ADP + H+ | cytosol | 2.7.1.60 | - | -
N-acetylmannosamine 6-phosphate epimerase | N-Acetyl-D-mannosamine 6-phosphate ⇌ N-Acetyl-D-glucosamine 6-phosphate | cytosol | 5.1.3.9 | - | -
L-fucose isomerase | D Arabinose ⇌ D-Ribulose | cytosol | 5.3.1.3 | mutS | -
L-arabinose isomerase | L-Arabinose ⇌ L-Ribulose | cytosol | 5.3.1.4 | araA | -
L-ribulokinase (L-ribulose) | ATP + L-Ribulose → ADP + H+ + L-Ribulose 5-phosphate | cytosol | 2.7.1.16 | CKW01_RS00185 | -
L-ribulose-phosphate 4-epimerase | L-Ribulose 5-phosphate ⇌ D-Xylulose 5-phosphate | cytosol | 5.1.3.4 | CKW01_RS00175 | -
Arginine deiminase | L-Arginine + H2O → L-Citrulline + Ammonium | cytosol | 3.5.3.6 | CKW01_RS00735 | -
Acetyl-CoA:butyrate-CoA transferase | Acetyl-CoA + Butyrate (n-C4:0) → Acetate + Butanoyl-CoA | cytosol | 2.8.3.8 | CKW01_RS16120 and CKW01_RS16165 | -
3,5-cyclic-nucleotide phosphodiesterase | H2O + Cyclic diguanosine monophosphate → H+ + 5-Phosphoguanylyl(3->5)guanosine | cytosol | - | CKW01_RS02285 or CKW01_RS04455 or CKW01_RS17645 | -
D(-)-tartrate dehydratase | D-tartrate → H2O + Oxaloacetate | cytosol | 4.2.1.81 | CKW01_RS02645 | -
Beta-fructofuranosidase | H2O + Sucrose 6-phosphate → D-Fructose + D-Glucose 6-phosphate | cytosol | 3.2.1.26 | cobU | -
Hexokinase (D-fructose:ATP) | ATP + D-Fructose → ADP + D-Fructose 6-phosphate + H+ | cytosol | 2.7.1.4 | CKW01_RS02860 | -
D-fructose 6-phosphate phosphatase | D-Fructose 6-phosphate + H2O → D-Fructose + Phosphate | cytosol | - | CKW01_RS09070 | -
Mannose-6-phosphate isomerase | D-Mannose 6-phosphate ⇌ D-Fructose 6-phosphate | cytosol | 5.3.1.8 | CKW01_RS02290 or CKW01_RS16445 | -
Phosphoglucomutase | D-Glucose 1-phosphate ⇌ D-Glucose 6-phosphate | cytosol | 5.4.2.5 | CKW01_RS07760 or gpmI | -
Glucosamine-6-phosphate deaminase | D-Glucosamine 6-phosphate + H2O → D-Fructose 6-phosphate + Ammonium | cytosol | 3.5.99.6 | nagB | -
Galactitol-1-phosphate dehydrogenase | Galactitol 1-phosphate + NAD+ ⇌ H+ + NADH + D-Tagatose 6-phosphate | cytosol | 1.1.1.251, 1.1.1. | - | -
Phosphofructokinase | ATP + D-Tagatose 6-phosphate → ADP + H+ + D-Tagatose 1,6-biphosphate | cytosol | 2.7.1.56 | pfkA | -
Hydroxypyruvate reductase (NADH) | H+ + Hydroxypyruvate + NADH → (R)-Glycerate + NAD+ | cytosol | 1.1.1.81 | CKW01_RS02835 or CKW01_RS07145 or CKW01_RS16895 | -
Acetyl-CoA:hexanoate-CoA transferase | Acetyl-CoA + Hexanoate (n-C6:0) → Acetate + Hexanoyl-CoA (n-C6:0CoA) | cytosol | 2.8.3.8 | CKW01_RS16120 and CKW01_RS16165 | -
B-galactosidase | H2O + Lactose → D-Galactose + D-Glucose | cytosol | 3.2.1.23 | CKW01_RS15675 or CKW01_RS07920 | -
Galactokinase | ATP + D-Galactose ⇌ ADP + Alpha-D-Galactose 1-phosphate + H+ | cytosol | 2.7.1.6 | galK or CKW01_RS10635 | -
B-galactosidase | H2O + Lactose → D-Galactose + D-Glucose | periplasm | 3.2.1.23 | CKW01_RS07920 | -
Lactaldehyde dehydrogenase | H2O + L-Lactaldehyde + NAD+ → 2 H+ + L-Lactate + NADH | cytosol | 1.2.1.22 | CKW01_RS10475 | -
Lacaldehyde reductase (S-propane-1,2-diol forming) | H+ + L-Lactaldehyde + NADH ⇌ (S)-Propane-1,2-diol + NAD+ | cytosol | 1.1.1.77 | CKW01_RS13570 | -
Methylmalonyl-CoA mutase | Succinyl-CoA → (S)-Methylmalonyl-CoA | cytosol | - | scpA | -
Methylmalonyl-CoA decarboxylase | H+ + (S)-Methylmalonyl-CoA → CO2 + Propanoyl-CoA | cytosol | 4.1.1.9 | - | -
Pyruvate synthase | 2-Oxobutanoate + CoA + Ferredoxin (oxidized form 4:2) ⇌ CO2 + H+ + Propanoyl-CoA + Ferredoxin (reduced form 4:2) | cytosol | - | - | -
4-methyl-2-oxopentaoate dehydrogenase (ferredoxin) | 4-Methyl-2-oxopentanoate + CoA + Ferredoxin (oxidized form 4:2) ⇌ CO2 + H+ + Isovaleryl-CoA + Ferredoxin (reduced form 4:2) | cytosol | - | - | -
3-oxoacid CoA-transferase (Succinyl-CoA: 3-methylbutanoate) | Succinyl-CoA + 3-Methylbutanoic acid ⇌ Succinate + Isovaleryl-CoA | cytosol | - | CKW01_RS10485 | -
Phosphate acetyltransferase | Phosphate + Propanoyl-CoA → CoA + Propanoyl phosphate | cytosol | 2.3.1.8 | pta | -
Propionate kinase | ADP + Propanoyl phosphate ⇌ ATP + Propionate (n-C3:0) | cytosol | 2.7.2.15 | CKW01_RS03320 | -
Acetate-CoA ligase (ADP-forming) | ATP + CoA + Propionate (n-C3:0) → ADP + Phosphate + Propanoyl-CoA | cytosol | 6.2.1.13 | - | -
Methylmalonyl-CoA epimerase | (R)-Methylmalonyl-CoA ⇌ (S)-Methylmalonyl-CoA | cytosol | 5.1.99.1 | mce | -
Methylmalonyl-CoA mutase | Succinyl-CoA → (R)-Methylmalonyl-CoA | cytosol | 5.4.99.2 | scpA | -
Phosphoglycolate phosphatase | 2-Phosphoglycolate + H2O → Glycolate + Phosphate | cytosol | 3.1.3.18 | CKW01_RS07365 or CKW01_RS07400 or CKW01_RS16605 | -
Phosphomannomutase | D-Mannose 1-phosphate ⇌ D-Mannose 6-phosphate | cytosol | 5.4.2.8 | glmM or CKW01_RS09735 | -
Mannose 6-phosphate phosphatase | H2O + D-Mannose 6-phosphate → D-Mannose + Phosphate | cytosol | - | CKW01_RS09070 | -
Hexokinase (D-mannose:ATP) | ATP + D-Mannose → ADP + H+ + D-Mannose 6-phosphate | cytosol | 2.7.1.7 | - | -
Phosphopentomutase 2 (deoxyribose) | 2-Deoxy-D-ribose 1-phosphate ⇌ 2-Deoxy-D-ribose 5-phosphate | cytosol | 5.4.2.7 | - | -
Deoxyribose-phosphate aldolase | 2-Deoxy-D-ribose 5-phosphate → Acetaldehyde + Glyceraldehyde 3-phosphate | cytosol | 4.1.2.4 | deoC | -
Sucrose hydrolyzing enzyme | H2O + Sucrose → D-Fructose + D-Glucose | cytosol | 3.2.1.48 | CKW01_RS01395 or cobU | -
Trehalose-6-phosphate hydrolase | H2O + Alpha,alpha'-Trehalose 6-phosphate → D-Glucose 6-phosphate + D-Glucose | cytosol | 3.2.1.93 | CKW01_RS01395 | -
UDPglucose 4-epimerase | UDPglucose ⇌ UDPgalactose | cytosol | 5.1.3.2 | pseB or CKW01_RS15380 or galE | -
Xylose isomerase | D-Xylose ⇌ D-Xylulose | cytosol | 5.3.1.5 | - | -
Xylulokinase | ATP + D-Xylulose → ADP + H+ + D-Xylulose 5-phosphate | cytosol | 2.7.1.17 | CKW01_RS00185 | -
L-xylulokinase | ATP + L-Xylulose → ADP + H+ + L-Xylulose 5-phosphate | cytosol | 2.7.1.53 | CKW01_RS00185 | -
L-xylulose 5-phosphate 3-epimerase | L-Xylulose 5-phosphate → L-Ribulose 5-phosphate | cytosol | 5.1.3.22 | CKW01_RS00175 | -
Ribose 5-phosphate phosphatase | H2O + Alpha-D-Ribose 5-phosphate → Phosphate + D-Ribose | cytosol | - | CKW01_RS09070 | -
Ribokinase | ATP + D-Ribose → ADP + H+ + Alpha-D-Ribose 5-phosphate | cytosol | 2.7.1.15 | - | -

Genes: CKW01_RS08455, CKW01_RS01390, CKW01_RS16120, CKW01_RS16165, kdd, CKW01_RS10475, CKW01_RS08365, mutS, araA, CKW01_RS00735, CKW01_RS02285, CKW01_RS04455, CKW01_RS17645, deoC, CKW01_RS02645, CKW01_RS09070, cobU, CKW01_RS08475, nagB, galK, CKW01_RS10635, glpK, CKW01_RS02860, CKW01_RS02835, CKW01_RS07145, CKW01_RS16895, CKW01_RS15675, CKW01_RS07920, CKW01_RS13570, CKW01_RS02290, CKW01_RS16445, CKW01_RS01395, mce, scpA, CKW01_RS10485, pfkA, CKW01_RS07365, CKW01_RS07400, CKW01_RS16605, CKW01_RS07760, gpmI, glmM, CKW01_RS09735, CKW01_RS03320, pta, CKW01_RS00185, CKW01_RS00175, pseB, CKW01_RS15380, galE

Subsystem: Alternate Carbon Metabolism